Lysine degradation in Roseiflexus castenholzii (strain DSM 13941 / HLO8)
Subsystem of Path2Models BMID000000141370, a genome-scale metabolic model of Roseiflexus castenholzii (strain DSM 13941 / HLO8). It holds 7 reactions and 15 genes.
The model assigns no subsystems; reactions are grouped by the KEGG pathway of their KEGG reaction, so a group may be only a fragment of its pathway. Arrows are two-way because the pipeline did not curate directions.

1. Acetyl-CoA:acetyl-CoA C-acetyltransferase, EC 2.3.1.16, 2.3.1.9
   CoA + acetoacetyl-CoA(4-) <=> 2 acetyl-CoA(4-)  (intracellular)
   Genes: Rcas_0702 or Rcas_0983 or Rcas_2480 or Rcas_3206

2. 2-Oxoadipate:lipoamde 2-oxidoreductase(decarboxylating and acceptor-succinylating), EC 1.2.4.2
   2 H(+) + 2-oxoadipate(2-) + Enzyme N6-(lipoyl)lysine <=> CO(2) + [Dihydrolipoyllysine-residue succinyltransferase] S-glutaryldihydrolipoyllysine  (intracellular)
   Genes: Rcas_1532

3. Glutaryl-CoA:dihydrolipoamide S-succinyltransferase, EC 2.3.1.61
   dihydrolipoylprotein + glutaryl-CoA(5-) <=> CoA + [Dihydrolipoyllysine-residue succinyltransferase] S-glutaryldihydrolipoyllysine  (intracellular)
   Genes: Rcas_1531 or Rcas_2804

4. (S)-3-Hydroxybutanoyl-CoA hydro-lyase, EC 4.2.1.-, 4.2.1.116, 4.2.1.17, 4.2.1.55
   H2O + crotonoyl-CoA(4-) <=> (S)-3-hydroxybutanoyl-CoA(4-)  (intracellular)
   Genes: Rcas_3163 or MetaCyc_GH89_924_MONOMER or MetaCyc_GH89_987_MONOMER or MetaCyc_GH89_3205_MONOMER

5. (S)-3-Hydroxybutanoyl-CoA:NAD+ oxidoreductase, EC 1.1.1.157, 1.1.1.211, 1.1.1.35
   H(+) + NADH(2-) + acetoacetyl-CoA(4-) <=> (S)-3-hydroxybutanoyl-CoA(4-) + NAD(+)  (intracellular)
   Genes: Rcas_1887

6. 4-Trimethylammoniobutanal:NAD+ 1-oxidoreductase, EC 1.2.1.3, 1.2.1.47
   H2O + NAD(+) + 4-trimethylammoniobutanal <=> 2 H(+) + NADH(2-) + 4-(trimethylammonio)butanoate  (intracellular)
   Genes: Rcas_0272 or Rcas_1222

7. Butanoyl-CoA:(acceptor) 2,3-oxidoreductase, EC 1.3.1.44, 1.3.8.1, 1.3.99.2
   H(+) + NADH(2-) + crotonoyl-CoA(4-) <=> butanoyl-CoA + NAD(+)  (intracellular)
   Genes: Rcas_1888